One subsystem of BiGGr 562_46721, a genome-scale metabolic model of Escherichia coli (genome 562.46721): 16 reactions and 16 genes.
The model file names no subsystems; reactions are grouped by the subsystem or pathway that their identifiers have in BiGG, VMH, KEGG or MetaCyc, so a group may be only a fragment of its pathway.

1. 3-isopropylmalate dehydrogenase, EC 1.1.1.85
   (2R,3S)-3-isopropylmalate(2-) + NAD(1-) -> (2S)-2-isopropyl-3-oxosuccinate(2-) + hydron + NADH(2-)  (cytosol)
   Genes: FLICKFKO_04593 or FLICKFKO_02277

2. 2-Oxo-4-methyl-3-carboxypentanoate decarboxylation, EC 1.1.1.85
   (2S)-2-isopropyl-3-oxosuccinate(2-) + hydron -> 4-methyl-2-oxopentanoate + carbon dioxide  (cytosol)
   Genes: none (spontaneous)

3. leucine transaminase (irreversible), EC 2.6.1.42, 2.6.1.6, 2.6.1.67
   4-methyl-2-oxopentanoate + L-glutamate(1-) -> 2-oxoglutarate(2-) + L-leucine zwitterion  (cytosol)
   Genes: FLICKFKO_05329 or FLICKFKO_05007

4. isoleucine transaminase, EC 2.6.1.42
   2-oxoglutarate(2-) + L-isoleucine zwitterion <-> (S)-3-methyl-2-oxovalerate + L-glutamate(1-)  (cytosol)
   Genes: FLICKFKO_05329

5. valine transaminase, EC 2.6.1.42, 2.6.1.6
   2-oxoglutarate(2-) + L-valine zwitterion <-> 3-methyl-2-oxobutanoate + L-glutamate(1-)  (cytosol)
   Genes: FLICKFKO_05329

6. 2-isopropylmalate synthase, EC 2.3.3.13
   3-methyl-2-oxobutanoate + acetyl-CoA(4-) + water -> (2S)-2-isopropylmalate(2-) + coenzyme A(4-) + hydron  (cytosol)
   Genes: FLICKFKO_04592

7. 2-isopropylmalate hydratase, EC 4.2.1.33
   2-isopropylmaleate(2-) + water <-> (2S)-2-isopropylmalate(2-)  (cytosol)
   Genes: FLICKFKO_04595 and FLICKFKO_04594

8. 2-aceto-2-hydroxybutanoate synthase, EC 2.2.1.6
   2-oxobutanoate + hydron + pyruvate -> (S)-2-acetyl-2-hydroxybutanoate + carbon dioxide  (cytosol)
   Genes: (FLICKFKO_00069 and FLICKFKO_00068) or (FLICKFKO_04590 and FLICKFKO_04589)

9. ketol-acid reductoisomerase (2-Acetolactate), EC 1.1.1.86
   (S)-2-acetyl-2-hydroxybutanoate + hydron + NADPH(4-) <-> (2R,3R)-2,3-dihydroxy-3-methylpentanoate + NADP(3-)  (cytosol)
   Genes: FLICKFKO_05325

10. Dihydroxy-acid dehydratase (2,3-dihydroxy-3-methylpentanoate), EC 4.2.1.9
   (2R,3R)-2,3-dihydroxy-3-methylpentanoate -> (S)-3-methyl-2-oxovalerate + water  (cytosol)
   Genes: FLICKFKO_05328

11. ketol-acid reductoisomerase (2,3-dihydroxy-3-methylbutanoate), EC 1.1.1.383, 1.1.1.86
   (R)-2,3-dihydroxy-3-methylbutanoate + NADP(3-) <-> (2S)-2-hydroxy-2-methyl-3-oxobutanoate + hydron + NADPH(4-)  (cytosol)
   Genes: FLICKFKO_05325

12. acetolactate synthase, EC 2.2.1.6
   hydron + 2 pyruvate -> (2S)-2-hydroxy-2-methyl-3-oxobutanoate + carbon dioxide  (cytosol)
   Genes: (FLICKFKO_04590 and FLICKFKO_04589) or (FLICKFKO_00069 and FLICKFKO_00068)

13. Valine-pyruvate aminotransferase, EC 2.6.1.66
   3-methyl-2-oxobutanoate + L-alanine <-> pyruvate + L-valine zwitterion  (cytosol)
   Genes: FLICKFKO_00220

14. dihydroxy-acid dehydratase (2,3-dihydroxy-3-methylbutanoate), EC 4.2.1.9
   (R)-2,3-dihydroxy-3-methylbutanoate -> 3-methyl-2-oxobutanoate + water  (cytosol)
   Genes: FLICKFKO_05328

15. 3-isopropylmalate dehydratase, EC 4.2.1.33
   (2R,3S)-3-isopropylmalate(2-) <-> 2-isopropylmaleate(2-) + water  (cytosol)
   Genes: FLICKFKO_04595 and FLICKFKO_04594

16. L-threonine deaminase, EC 4.3.1.19
   L-threonine zwitterion -> 2-oxobutanoate + ammonium  (cytosol)
   Genes: FLICKFKO_05327 or FLICKFKO_00701

Subsystem: Valine, leucine, and isoleucine metabolism